One subsystem of Cup4G11_base (Unsaif/metabolic_modelling_advancements), a genome-scale metabolic model of an organism or community that the file does not name: 214 reactions and 150 genes (part 2 of 2).
The model file names no subsystems; reactions are grouped by the subsystem or pathway that their identifiers have in BiGG, VMH, KEGG or MetaCyc, so a group may be only a fragment of its pathway.

- H+ [periplasm] + L-Lactate [periplasm] <=> H+ [cytosol] + L-Lactate [cytosol]. L-lactate reversible transport via proton symport (periplasm), encoded by WP_043348108.1 or WP_043352779.1.
- 2 H+ [periplasm] + D-Malate [periplasm] => 2 H+ [cytosol] + D-Malate [cytosol]. D-Malate transport via proton symport (2 H) (periplasm), encoded by WP_052494976.1.
- 2 H+ [periplasm] + L-Malate [periplasm] => 2 H+ [cytosol] + L-Malate [cytosol]. Malate transport via proton symport (2 H) (periplasm), encoded by WP_052494976.1.
- Melibiose [cytosol] + H+ [periplasm] => H+ [cytosol] + Melibiose [periplasm]. Melibiose transport in via antiport (periplasm), encoded by WP_043346771.1 or WP_043354670.1.
- Methanol [periplasm] <=> Methanol [cytosol]. Methanol reversible transport via diffusion (periplasm), spontaneous (no gene).
- ATP [cytosol] + H2O [cytosol] + L-Methionine [periplasm] => ADP [cytosol] + H+ [cytosol] + L-Methionine [cytosol] + Phosphate [cytosol]. L-methionine transport via ABC system (periplasm), encoded by (WP_043344503.1 and WP_043344505.1) or (WP_043344503.1 and WP_043344505.1 and WP_043344507.1).
- H+ [periplasm] + S-Methyl-L-methionine [periplasm] => H+ [cytosol] + S-Methyl-L-methionine [cytosol]. S-methylmethionine permease (periplasm), encoded by WP_052494457.1.
- ATP [cytosol] + H2O [cytosol] + Methanesulfonate [periplasm] => ADP [cytosol] + H+ [cytosol] + Methanesulfonate [cytosol] + Phosphate [cytosol]. Methanesulfonate transport via ABC system (periplasm), encoded by (WP_043347107.1 and WP_043347110.1 and WP_043356074.1) or (WP_043347107.1 and WP_043347110.1 and WP_043357989.1) or (WP_043356355.1 and WP_043356357.1 and WP_043356359.1).
- H+ [periplasm] + Nicotinate [periplasm] => H+ [cytosol] + Nicotinate [cytosol]. Nicotinic acid transport via proton symport  periplasm, no gene assigned.
- H2O [cytosol] + NMN [periplasm] => H+ [cytosol] + Nicotinamide [cytosol] + Alpha-D-Ribose 5-phosphate [cytosol]. NMN transport via NMN glycohydrolase (periplasm) (EC 3.2.2.14), no gene assigned.
- ATP [cytosol] + H2O [cytosol] + Nitrate [periplasm] => ADP [cytosol] + H+ [cytosol] + Nitrate [cytosol] + Phosphate [cytosol]. Nitrate transport via ABC system (periplasm) (EC 3.6.3.26), encoded by WP_043343386.1 and WP_043343390.1.
- H+ [periplasm] + Nitrate [periplasm] => H+ [cytosol] + Nitrate [cytosol]. Nitrate transport in via proton symport (periplasm), encoded by WP_052494539.1.
- 2 H+ [periplasm] + Oxaloacetate [periplasm] => 2 H+ [cytosol] + Oxaloacetate [cytosol]. Oxaloacetate transport via proton symport 2 H  periplasm, encoded by WP_052494976.1 or WP_082055174.1.
- ATP [cytosol] + H2O [cytosol] + Ornithine [periplasm] => ADP [cytosol] + H+ [cytosol] + Ornithine [cytosol] + Phosphate [cytosol]. Ornithine transport via ABC system (periplasm) (EC 3.6.3.21), encoded by (WP_043355246.1 and WP_043355248.1 and WP_043355249.1) or (WP_043355246.1 and WP_043355248.1 and WP_043355249.1 and WP_082055151.1).
- 2 H+ [periplasm] + Orotate [periplasm] => 2 H+ [cytosol] + Orotate [cytosol]. Orotate transport via proton symport (2 H) (periplasm), encoded by WP_052494976.1.
- Formate [cytosol] + Oxalate [periplasm] <=> Oxalate [cytosol] + Formate [periplasm]. Oxalate:Formate antiporter (periplasm), no gene assigned.
- ATP [cytosol] + H2O [cytosol] + 1,2-didodecanoyl-sn-glycerol 3-phosphate [cytosol] => ADP [cytosol] + H+ [cytosol] + Phosphate [cytosol] + 1,2-didodecanoyl-sn-glycerol 3-phosphate [periplasm]. Phosphatidate transport via ABC system (n-C12:0, periplasm), encoded by WP_043344465.1 or WP_043344540.1.
- ATP [cytosol] + H2O [cytosol] + 1,2-ditetradecanoyl-sn-glycerol 3-phosphate [cytosol] => ADP [cytosol] + H+ [cytosol] + Phosphate [cytosol] + 1,2-ditetradecanoyl-sn-glycerol 3-phosphate [periplasm]. Phosphatidate transport via ABC system (n-C14:0, periplasm), encoded by WP_043344465.1 or WP_043344540.1.
- ATP [cytosol] + H2O [cytosol] + 1,2-ditetradec-7-enoyl-sn-glycerol 3-phosphate [cytosol] => ADP [cytosol] + H+ [cytosol] + Phosphate [cytosol] + 1,2-ditetradec-7-enoyl-sn-glycerol 3-phosphate [periplasm]. Phosphatidate transport via ABC system (n-C14:1, periplasm), encoded by WP_043344465.1 or WP_043344540.1.
- ATP [cytosol] + H2O [cytosol] + 1,2-dihexadecanoyl-sn-glycerol 3-phosphate [cytosol] => ADP [cytosol] + H+ [cytosol] + Phosphate [cytosol] + 1,2-dihexadecanoyl-sn-glycerol 3-phosphate [periplasm]. Phosphatidate transport via ABC system (n-C16:0, periplasm), encoded by WP_043344465.1 or WP_043344540.1.
- ATP [cytosol] + H2O [cytosol] + 1,2-dihexadec-9-enoyl-sn-glycerol 3-phosphate [cytosol] => ADP [cytosol] + H+ [cytosol] + Phosphate [cytosol] + 1,2-dihexadec-9-enoyl-sn-glycerol 3-phosphate [periplasm]. Phosphatidate transport via ABC system (n-C16:1, periplasm), encoded by WP_043344465.1 or WP_043344540.1.
- ATP [cytosol] + H2O [cytosol] + 1,2-dioctadecanoyl-sn-glycerol 3-phosphate [cytosol] => ADP [cytosol] + H+ [cytosol] + Phosphate [cytosol] + 1,2-dioctadecanoyl-sn-glycerol 3-phosphate [periplasm]. Phosphatidate transport via ABC system (n-C18:0, periplasm), encoded by WP_043344465.1 or WP_043344540.1.
- ATP [cytosol] + H2O [cytosol] + 1,2-dioctadec-11-enoyl-sn-glycerol 3-phosphate [cytosol] => ADP [cytosol] + H+ [cytosol] + Phosphate [cytosol] + 1,2-dioctadec-11-enoyl-sn-glycerol 3-phosphate [periplasm]. Phosphatidate transport via ABC system (n-C18:1, periplasm), encoded by WP_043344465.1 or WP_043344540.1.
- Sodium [periplasm] + Phenylacetic acid [periplasm] <=> Sodium [cytosol] + Phenylacetic acid [cytosol]. Phenylacetic acid transport via sodium symport MSF, encoded by WP_043344976.1.
- ATP [cytosol] + H2O [cytosol] + Phosphatidylethanolamine (didodecanoyl, n-C12:0) [cytosol] => ADP [cytosol] + H+ [cytosol] + Phosphate [cytosol] + Phosphatidylethanolamine (didodecanoyl, n-C12:0) [periplasm]. Phosphatidylethanolamine transport via ABC system (n-C12:0, periplasm), encoded by WP_043344465.1 or WP_043344540.1.
- ATP [cytosol] + H2O [cytosol] + Phosphatidylethanolamine (ditetradecanoyl, n-C14:0) [cytosol] => ADP [cytosol] + H+ [cytosol] + Phosphate [cytosol] + Phosphatidylethanolamine (ditetradecanoyl, n-C14:0) [periplasm]. Phosphatidylethanolamine transport via ABC system (n-C14:0, periplasm), encoded by WP_043344465.1 or WP_043344540.1.
- ATP [cytosol] + H2O [cytosol] + Phosphatidylethanolamine (ditetradec-7-enoyl, n-C14:1) [cytosol] => ADP [cytosol] + H+ [cytosol] + Phosphate [cytosol] + Phosphatidylethanolamine (ditetradec-7-enoyl, n-C14:1) [periplasm]. Phosphatidylethanolamine transport via ABC system (n-C14:1, periplasm), encoded by WP_043344465.1 or WP_043344540.1.
- ATP [cytosol] + H2O [cytosol] + Phosphatidylethanolamine (dihexadecanoyl, n-C16:0) [cytosol] => ADP [cytosol] + H+ [cytosol] + Phosphate [cytosol] + Phosphatidylethanolamine (dihexadecanoyl, n-C16:0) [periplasm]. Phosphatidylethanolamine transport via ABC system (n-C16:0, periplasm), encoded by WP_043344465.1 or WP_043344540.1.
- ATP [cytosol] + H2O [cytosol] + Phosphatidylethanolamine (dihexadec-9enoyl, n-C16:1) [cytosol] => ADP [cytosol] + H+ [cytosol] + Phosphate [cytosol] + Phosphatidylethanolamine (dihexadec-9enoyl, n-C16:1) [periplasm]. Phosphatidylethanolamine transport via ABC system (n-C16:1, periplasm), encoded by WP_043344465.1 or WP_043344540.1.
- ATP [cytosol] + H2O [cytosol] + Phosphatidylethanolamine (dioctadecanoyl, n-C18:0) [cytosol] => ADP [cytosol] + H+ [cytosol] + Phosphate [cytosol] + Phosphatidylethanolamine (dioctadecanoyl, n-C18:0) [periplasm]. Phosphatidylethanolamine transport via ABC system (n-C18:0, periplasm), encoded by WP_043344465.1 or WP_043344540.1.
- ATP [cytosol] + H2O [cytosol] + Phosphatidylethanolamine (dioctadec-11-enoyl, n-C18:1) [cytosol] => ADP [cytosol] + H+ [cytosol] + Phosphate [cytosol] + Phosphatidylethanolamine (dioctadec-11-enoyl, n-C18:1) [periplasm]. Phosphatidylethanolamine transport via ABC system (n-C18:1, periplasm), encoded by WP_043344465.1 or WP_043344540.1.
- ATP [cytosol] + H2O [cytosol] + Phosphatidylglycerol (didodecanoyl, n-C12:0) [cytosol] => ADP [cytosol] + H+ [cytosol] + Phosphate [cytosol] + Phosphatidylglycerol (didodecanoyl, n-C12:0) [periplasm]. Phosphatidylglycerol transport via ABC system (n-C12:0, periplasm), encoded by WP_043344465.1 or WP_043344540.1.
- ATP [cytosol] + H2O [cytosol] + Phosphatidylglycerol (ditetradecanoyl, n-C14:0) [cytosol] => ADP [cytosol] + H+ [cytosol] + Phosphate [cytosol] + Phosphatidylglycerol (ditetradecanoyl, n-C14:0) [periplasm]. Phosphatidylglycerol transport via ABC system (n-C14:0, periplasm), encoded by WP_043344465.1 or WP_043344540.1.
- ATP [cytosol] + H2O [cytosol] + Phosphatidylglycerol (ditetradec-7-enoyl, n-C14:1) [cytosol] => ADP [cytosol] + H+ [cytosol] + Phosphate [cytosol] + Phosphatidylglycerol (ditetradec-7-enoyl, n-C14:1) [periplasm]. Phosphatidylglycerol transport via ABC system (n-C14:1, periplasm), encoded by WP_043344465.1 or WP_043344540.1.
- ATP [cytosol] + H2O [cytosol] + Phosphatidylglycerol (dihexadecanoyl, n-C16:0) [cytosol] => ADP [cytosol] + H+ [cytosol] + Phosphate [cytosol] + Phosphatidylglycerol (dihexadecanoyl, n-C16:0) [periplasm]. Phosphatidylglycerol transport via ABC system (n-C16:0, periplasm), encoded by WP_043344465.1 or WP_043344540.1.
- ATP [cytosol] + H2O [cytosol] + Phosphatidylglycerol (dihexadec-9-enoyl, n-C16:1) [cytosol] => ADP [cytosol] + H+ [cytosol] + Phosphate [cytosol] + Phosphatidylglycerol (dihexadec-9-enoyl, n-C16:1) [periplasm]. Phosphatidylglycerol transport via ABC system (n-C16:1, periplasm), encoded by WP_043344465.1 or WP_043344540.1.
- ATP [cytosol] + H2O [cytosol] + Phosphatidylglycerol (dioctadecanoyl, n-C18:0) [cytosol] => ADP [cytosol] + H+ [cytosol] + Phosphate [cytosol] + Phosphatidylglycerol (dioctadecanoyl, n-C18:0) [periplasm]. Phosphatidylglycerol transport via ABC system (n-C18:0, periplasm), encoded by WP_043344465.1 or WP_043344540.1.
- ATP [cytosol] + H2O [cytosol] + Phosphatidylglycerol (dioctadec-11-enoyl, n-C18:1) [cytosol] => ADP [cytosol] + H+ [cytosol] + Phosphate [cytosol] + Phosphatidylglycerol (dioctadec-11-enoyl, n-C18:1) [periplasm]. Phosphatidylglycerol transport via ABC system (n-C18:1, periplasm), encoded by WP_043344465.1 or WP_043344540.1.
- ATP [cytosol] + H2O [cytosol] + Phosphatidylglycerophosphate (didodecanoyl, n-C12:0) [cytosol] => ADP [cytosol] + H+ [cytosol] + Phosphate [cytosol] + Phosphatidylglycerophosphate (didodecanoyl, n-C12:0) [periplasm]. Phosphatidylglycerophosphate transport via ABC system (n-C12:0, periplasm), encoded by WP_043344465.1 or WP_043344540.1.
- ATP [cytosol] + H2O [cytosol] + Phosphatidylglycerophosphate (ditetradecanoyl, n-C14:0) [cytosol] => ADP [cytosol] + H+ [cytosol] + Phosphate [cytosol] + Phosphatidylglycerophosphate (ditetradecanoyl, n-C14:0) [periplasm]. Phosphatidylglycerophosphate transport via ABC system (n-C14:0, periplasm), encoded by WP_043344465.1 or WP_043344540.1.
- ATP [cytosol] + H2O [cytosol] + Phosphatidylglycerophosphate (ditetradec-7-enoyl, n-C14:1) [cytosol] => ADP [cytosol] + H+ [cytosol] + Phosphate [cytosol] + Phosphatidylglycerophosphate (ditetradec-7-enoyl, n-C14:1) [periplasm]. Phosphatidylglycerophosphate transport via ABC system (n-C14:1, periplasm), encoded by WP_043344465.1 or WP_043344540.1.
- ATP [cytosol] + H2O [cytosol] + Phosphatidylglycerophosphate (dihexadecanoyl, n-C16:0) [cytosol] => ADP [cytosol] + H+ [cytosol] + Phosphate [cytosol] + Phosphatidylglycerophosphate (dihexadecanoyl, n-C16:0) [periplasm]. Phosphatidylglycerophosphate transport via ABC system (n-C16:0, periplasm), encoded by WP_043344465.1 or WP_043344540.1.
- ATP [cytosol] + H2O [cytosol] + Phosphatidylglycerophosphate (dihexadec-9-enoyl, n-C16:1) [cytosol] => ADP [cytosol] + H+ [cytosol] + Phosphate [cytosol] + Phosphatidylglycerophosphate (dihexadec-9-enoyl, n-C16:1) [periplasm]. Phosphatidylglycerophosphate transport via ABC system (n-C16:1, periplasm), encoded by WP_043344465.1 or WP_043344540.1.
- ATP [cytosol] + H2O [cytosol] + Phosphatidylglycerophosphate (dioctadecanoyl, n-C18:0) [cytosol] => ADP [cytosol] + H+ [cytosol] + Phosphate [cytosol] + Phosphatidylglycerophosphate (dioctadecanoyl, n-C18:0) [periplasm]. Phosphatidylglycerophosphate transport via ABC system (n-C18:0, periplasm), encoded by WP_043344465.1 or WP_043344540.1.
- ATP [cytosol] + H2O [cytosol] + Phosphatidylglycerophosphate (dioctadec-11-enoyl, n-C18:1) [cytosol] => ADP [cytosol] + H+ [cytosol] + Phosphate [cytosol] + Phosphatidylglycerophosphate (dioctadec-11-enoyl, n-C18:1) [periplasm]. Phosphatidylglycerophosphate transport via ABC system (n-C18:1, periplasm), encoded by WP_043344465.1 or WP_043344540.1.
- H+ [periplasm] + L-Phenylalanine [periplasm] <=> H+ [cytosol] + L-Phenylalanine [cytosol]. L-phenylalanine reversible transport via proton symport (periplasm), encoded by WP_043352835.1 or WP_043354536.1 or WP_043356311.1 or WP_052494457.1.
- 3 Sodium [periplasm] + Phosphate [periplasm] => 3 Sodium [cytosol] + Phosphate [cytosol]. Phosphate transport in via three Na+ symporter (periplasm), encoded by WP_043343458.1.
- H+ [periplasm] + Propionate (n-C3:0) [periplasm] => H+ [cytosol] + Propionate (n-C3:0) [cytosol]. H+/Propionate symporter (periplasm), encoded by WP_043347776.1.
- Sodium [periplasm] + Propionate (n-C3:0) [periplasm] => Sodium [cytosol] + Propionate (n-C3:0) [cytosol]. Na+/Propionate symporter (periplasm), encoded by WP_043343588.1 or WP_043347776.1.
- H+ [periplasm] + Phenylpropanoate [periplasm] <=> H+ [cytosol] + Phenylpropanoate [cytosol]. 3-phenylpropionate transport via proton symport, reversible (periplasm), encoded by WP_043345005.1.
- ATP [cytosol] + H2O [cytosol] + L-Proline [periplasm] => ADP [cytosol] + H+ [cytosol] + Phosphate [cytosol] + L-Proline [cytosol]. L-proline transport via ABC system (periplasm), encoded by (WP_043344577.1 and WP_043344579.1 and WP_043344582.1) or (WP_043344579.1 and WP_043344580.1 and WP_043344582.1).
- H+ [periplasm] + L-Proline [periplasm] <=> H+ [cytosol] + L-Proline [cytosol]. L-proline reversible transport via proton symport (periplasm), encoded by WP_043348121.1 or WP_043356776.1 or WP_063778466.1.
- ATP [cytosol] + H2O [cytosol] + L-Prolinylglycine [periplasm] => ADP [cytosol] + H+ [cytosol] + Phosphate [cytosol] + L-Prolinylglycine [cytosol]. L-Prolinylglycine (Pro-Gly) transport via ABC system (periplasm), encoded by (WP_006159720.1 and WP_043346694.1 and WP_043349901.1 and WP_043354629.1 and WP_052495320.1) or (WP_043346694.1 and WP_043349896.1 and WP_043349901.1 and WP_043356856.1 and WP_052495320.1) or (WP_043346694.1 and WP_043349901.1 and WP_043354629.1 and WP_043356856.1 and WP_052495320.1).
- Sodium [periplasm] + L-Proline [periplasm] => Sodium [cytosol] + L-Proline [cytosol]. Na+/Proline-L symporter (periplasm), encoded by WP_043343588.1.
- ATP [cytosol] + H2O [cytosol] + Putrescine [periplasm] => ADP [cytosol] + H+ [cytosol] + Phosphate [cytosol] + Putrescine [cytosol]. Putrescine transport via ABC system (periplasm) (EC 3.6.3.31), encoded by WP_043354725.1.
- H+ [periplasm] + Putrescine [periplasm] => H+ [cytosol] + Putrescine [cytosol]. Putrescine transport in via proton symport, encoded by WP_043347719.1.
- P-methyltoluene [periplasm] <=> P-methyltoluene [cytosol]. P XYLtpp, no gene assigned.
- H+ [periplasm] + Pyruvate [periplasm] <=> H+ [cytosol] + Pyruvate [cytosol]. Pyruvate reversible transport via proton symport (periplasm), encoded by WP_043347776.1.
- Sodium [periplasm] + Pyruvate [periplasm] => Sodium [cytosol] + Pyruvate [cytosol]. Pyruvate transport via sodium symport, encoded by WP_043347776.1.
- Phosphoenolpyruvate [cytosol] + D-Sorbitol [periplasm] => Pyruvate [cytosol] + D-Sorbitol 6-phosphate [cytosol]. D-sorbitol transport via PEP:Pyr PTS (periplasm), no gene assigned.
- H+ [periplasm] + Shikimate [periplasm] => H+ [cytosol] + Shikimate [cytosol]. Shikimate transport in via proton symport (periplasm), encoded by WP_043353638.1 or WP_052495064.1.
- ATP [cytosol] + H2O [cytosol] + Sulfite [periplasm] => ADP [cytosol] + H+ [cytosol] + Phosphate [cytosol] + Sulfite [cytosol]. Sulfite transport via ABC system (periplasm), encoded by WP_043347095.1 and WP_043347097.1 and WP_043347100.1 and WP_043347114.1.
- Spermidine [cytosol] + H+ [periplasm] => H+ [cytosol] + Spermidine [periplasm]. Spermidine transport out via proton antiport (periplasm), encoded by WP_043348149.1.
- ATP [cytosol] + H2O [cytosol] + Sulfoacetate [periplasm] => ADP [cytosol] + H+ [cytosol] + Phosphate [cytosol] + Sulfoacetate [cytosol]. Sulfoacetate transport via ABC system (periplasm), encoded by WP_043347107.1 and WP_043347110.1 and WP_043357989.1.
- ATP [cytosol] + H2O [cytosol] + Taurine [periplasm] => ADP [cytosol] + H+ [cytosol] + Phosphate [cytosol] + Taurine [cytosol]. Taurine transport via ABC system (periplasm) (EC 3.6.3.36), encoded by (WP_043347107.1 and WP_043347110.1 and WP_043356074.1) or (WP_043356355.1 and WP_043356357.1 and WP_043356359.1).
- H+ [periplasm] + Thymidine [periplasm] <=> H+ [cytosol] + Thymidine [cytosol]. Thymidine transport in via proton symport (periplasm), no gene assigned.
- Toluene [periplasm] <=> Toluene [cytosol]. Toluene transport via diffusion, no gene assigned.
- H+ [periplasm] + L-Tryptophan [periplasm] <=> H+ [cytosol] + L-Tryptophan [cytosol]. L-tryptophan reversible transport via proton symport (periplasm), encoded by WP_043352835.1 or WP_043356311.1.
- H+ [periplasm] + L-Tyrosine [periplasm] <=> H+ [cytosol] + L-Tyrosine [cytosol]. L-tyrosine reversible transport via proton symport (periplasm), encoded by WP_043352835.1 or WP_043354536.1 or WP_043356311.1 or WP_052494457.1.
- H+ [periplasm] + 4-Hydroxybenzoate [periplasm] <=> 4-Hydroxybenzoate [cytosol] + H+ [cytosol]. UHBZ1t LPAREN pp RPAREN, encoded by WP_052494852.1.
- H+ [periplasm] + Uracil [periplasm] => H+ [cytosol] + Uracil [cytosol]. Uracil transport in via proton symport (periplasm), encoded by WP_043344496.1.
- Urea [periplasm] <=> Urea [cytosol]. Urea transport via facilitate diffusion (periplasm), no gene assigned.
- ATP [cytosol] + H2O [cytosol] + L-Valine [periplasm] => ADP [cytosol] + H+ [cytosol] + Phosphate [cytosol] + L-Valine [cytosol]. L-valine transport via ABC system (periplasm), encoded by (WP_043348012.1 and WP_043348014.1 and WP_043348016.1 and WP_043348021.1 and WP_043348023.1) or (WP_043348012.1 and WP_043348014.1 and WP_043348016.1 and WP_043348021.1 and WP_043355194.1) or (WP_043348012.1 and WP_043348014.1 and WP_043348016.1 and WP_043348021.1 and WP_082054959.1) or (WP_043349258.1 and WP_043350811.1 and WP_043350820.1 and WP_043355187.1 and WP_043355188.1).
- H+ [periplasm] + Vanillate [periplasm] <=> H+ [cytosol] + Vanillate [cytosol]. Vanillateproton symport transport, encoded by WP_043356062.1.
- H+ [periplasm] + Vanillin [periplasm] <=> H+ [cytosol] + Vanillin [cytosol]. Vanillinproton symport transport, encoded by WP_043356062.1.
- H+ [periplasm] + Xanthosine [periplasm] <=> H+ [cytosol] + Xanthosine [cytosol]. Xanthosine transport via proton symport (periplasm), no gene assigned.
- H+ [periplasm] + L-Xylulose [periplasm] => H+ [cytosol] + L-Xylulose [cytosol]. L-xylulose transport in via proton symport (periplasm), encoded by WP_043345012.1 and WP_043345015.1 and WP_082055004.1.
- L-Arabinose [periplasm] + H+ [periplasm] <=> L-Arabinose [cytosol] + H+ [cytosol]. L-arabinose transport via proton symport (periplasm), encoded by WP_043343467.1 or WP_052494802.1.
- L-Arabinose [cytosol] + H+ [periplasm] => H+ [cytosol] + L-Arabinose [periplasm]. L-arabinose transport via proton antiport (periplasm), encoded by WP_043346771.1 or WP_043354670.1.
- ATP [cytosol] + H2O [cytosol] + L-Arginine [periplasm] => ADP [cytosol] + L-Arginine [cytosol] + H+ [cytosol] + Phosphate [cytosol]. L-arginine transport via ABC system (periplasm) (EC 3.6.3.21), encoded by (WP_043345394.1 and WP_043355835.1) or (WP_043355246.1 and WP_043355248.1 and WP_043355249.1) or (WP_043355246.1 and WP_043355248.1 and WP_043355249.1 and WP_082055151.1).
- L-Arginine [cytosol] + H+ [periplasm] => H+ [cytosol] + L-Arginine [periplasm]. L-arginine transport out via proton antiport (cytoplasm to periplasm), encoded by WP_043355773.1.
- 1,5-Diaminopentane [cytosol] + H+ [periplasm] + L-Lysine [periplasm] => H+ [cytosol] + L-Lysine [cytosol] + 1,5-Diaminopentane [periplasm]. Lysine/Cadaverine antiporter (periplasm), no gene assigned.
- L-Lysine [cytosol] + H+ [periplasm] => H+ [cytosol] + L-Lysine [periplasm]. L-lysine transport out via proton antiport (cytoplasm to periplasm), encoded by WP_043354377.1 or WP_043355773.1.
- ATP [cytosol] + H2O [cytosol] + L-Lysine [periplasm] => ADP [cytosol] + H+ [cytosol] + L-Lysine [cytosol] + Phosphate [cytosol]. L-lysine transport via ABC system (periplasm) (EC 3.6.3.21), encoded by (WP_043345394.1 and WP_043355835.1) or (WP_043355246.1 and WP_043355248.1 and WP_043355249.1) or (WP_043355246.1 and WP_043355248.1 and WP_043355249.1 and WP_082055151.1).
- H+ [periplasm] + L-Lysine [periplasm] => H+ [cytosol] + L-Lysine [cytosol]. L-lysine transport in via proton symport (periplasm), encoded by WP_043346636.1.
- Cadmium [cytosol] + H+ [periplasm] + Potassium [periplasm] => H+ [cytosol] + Potassium [cytosol] + Cadmium [periplasm]. Cadmium (Cd+2) transport out via proton antiport (periplasm), encoded by (WP_043353795.1 and WP_043355535.1 and WP_043357578.1 and WP_052494851.1) or (WP_043355535.1 and WP_043355645.1 and WP_043356285.1 and WP_052495193.1).
- Potassium [cytosol] + Ammonium [periplasm] => Ammonium [cytosol] + Potassium [periplasm]. Ammonium transport out via K+ antiport (periplasm), encoded by WP_043355047.1.
- Co2+ [cytosol] + H+ [periplasm] + Potassium [periplasm] => H+ [cytosol] + Potassium [cytosol] + Co2+ [periplasm]. Cobalt transport out via proton antiporter (periplasm), encoded by (WP_043353795.1 and WP_043355535.1 and WP_043357578.1 and WP_052494851.1) or (WP_043355535.1 and WP_043355645.1 and WP_043356285.1 and WP_052495193.1).
- Fe2+ [cytosol] + H+ [periplasm] + Potassium [periplasm] => H+ [cytosol] + Potassium [cytosol] + Fe2+ [periplasm]. Iron(II) transport out via antiport (periplasm), encoded by (WP_043353795.1 and WP_043355535.1 and WP_043357578.1 and WP_052494851.1) or (WP_043355535.1 and WP_043355645.1 and WP_043356285.1 and WP_052495193.1).
- GTP [cytosol] + H2O [cytosol] + Fe2+ [periplasm] => Fe2+ [cytosol] + GDP [cytosol] + H+ [cytosol] + Phosphate [cytosol]. Iron (II) transport via ABC system (GTP) (periplasm), encoded by WP_043349972.1.
- Nickel [cytosol] + H+ [periplasm] + Potassium [periplasm] => H+ [cytosol] + Potassium [cytosol] + Nickel [periplasm]. Nickel transport out via antiport (periplasm), encoded by (WP_043353795.1 and WP_043355535.1 and WP_043357578.1 and WP_052494851.1) or (WP_043355535.1 and WP_043355645.1 and WP_043356285.1 and WP_052495193.1).
- Zinc [cytosol] + H+ [periplasm] + Potassium [periplasm] => H+ [cytosol] + Potassium [cytosol] + Zinc [periplasm]. Zinc transport out via antiport (periplasm), encoded by (WP_043353795.1 and WP_043355535.1 and WP_043357578.1 and WP_052494851.1) or (WP_043355535.1 and WP_043355645.1 and WP_043356285.1 and WP_052495193.1).
- Succinate [cytosol] + Citrate [periplasm] => Citrate [cytosol] + Succinate [periplasm]. Citrate transport via succinate antiport (periplasm), encoded by WP_082054973.1.
- 2 H+ [periplasm] + Succinate [periplasm] => 2 H+ [cytosol] + Succinate [cytosol]. Succinate transport via proton symport (2 H) (periplasm), encoded by WP_052494976.1.
- Succinate [cytosol] + L-tartrate [periplasm] <=> L-tartrate [cytosol] + Succinate [periplasm]. Tartrate/succinate antiporter (periplasm), encoded by WP_043342993.1.
- ATP [cytosol] + H2O [cytosol] + L-Cysteine [periplasm] => ADP [cytosol] + L-Cysteine [cytosol] + H+ [cytosol] + Phosphate [cytosol]. L-cysteine uptake via ABC system (periplasm) (EC 3.6.3.21), encoded by WP_043344459.1 and WP_043344462.1 and WP_043345394.1.
- L-Cysteine [cytosol] => L-Cysteine [periplasm]. L-cysteine export via facilitated transport, encoded by WP_043345238.1 or WP_082054931.1.
- H+ [periplasm] + D Arabinose [periplasm] => H+ [cytosol] + D Arabinose [cytosol]. D-arabinose transport via proton symport (periplasm), encoded by WP_052494802.1.
- H+ [periplasm] + D Arabinose [cytosol] => H+ [cytosol] + D Arabinose [periplasm]. D-arabinose transport via proton antiport (periplasm), encoded by WP_043346771.1 or WP_043354670.1 or WP_043355348.1.
- ATP [cytosol] + H2O [cytosol] + L-Threonine [periplasm] => ADP [cytosol] + H+ [cytosol] + Phosphate [cytosol] + L-Threonine [cytosol]. L-threonine transport via ABC system (periplasm), encoded by (WP_043348012.1 and WP_043348014.1 and WP_043348016.1 and WP_043348021.1 and WP_043348023.1) or (WP_043348012.1 and WP_043348014.1 and WP_043348016.1 and WP_043348021.1 and WP_043355194.1) or (WP_043348012.1 and WP_043348014.1 and WP_043348016.1 and WP_043348021.1 and WP_082054959.1).
- L-Threonine [cytosol] + H+ [periplasm] => H+ [cytosol] + L-Threonine [periplasm]. L-threonine efflux transport via proton antiport (periplasm), encoded by WP_043355787.1 or WP_082055174.1.

Subsystem: Transport, Inner Membrane